Path2Models BMID000000141689: Dioxin degradation
Organism: Campylobacter jejuni subsp. jejuni serotype O:2 (strain NCTC 11168)
1 reaction and 2 genes.
The model assigns no subsystems; reactions are grouped by the KEGG pathway of their KEGG reaction, so a group may be only a fragment of its pathway. Arrows are two-way because the pipeline did not curate directions.

- (3E)-2-oxohex-3-enedioate <-> (3E)-2-oxohex-3-enedioate in the intracellular. R03966 (EC 5.3.2.-, 5.3.2.6), encoded by Cj0270 or Cj1255.